KBase model GCF_000020145.1: Cofactor and Prosthetic Group Biosynthesis
Organism: Elusimicrobium minutum Pei191
4 reactions and 1 gene.
The model file names no subsystems; reactions are grouped by the subsystem or pathway that their identifiers have in BiGG, VMH, KEGG or MetaCyc, so a group may be only a fragment of its pathway.

1. 2C-methyl-D-erythritol 2,4 cyclodiphosphate dehydratase
   NADH + H+ + 2-C-methyl-D-erythritol2-4-cyclodiphosphate → H2O + NAD + 1-Hydroxy-2-methyl-2-butenyl 4-diphosphate  (cytosol)
   Genes: EMIN_RS03540

2. protoporphyrinogen oxidase (anaerobic), EC 1.3.3.4
   3 Fumarate + ProtoporphyrinogenIX → 3 Succinate + Protoporphyrin  (cytosol)

3. thiazole phosphate synthesis
   ATP + L-Tyrosine + L-Cysteine + 1-deoxy-D-xylulose5-phosphate → H2O + CO2 + PPi + AMP + L-Alanine + 2 H+ + 4-Methyl-5--2-phosphoethyl-thiazole + 4-Hydroxy-benzylalcohol  (cytosol)

4. S-adenosylmethione:2-demethylmenaquinone methyltransferase
   S-Adenosyl-L-methionine + 2-Demethylmenaquinone 8 → S-Adenosyl-homocysteine + H+ + Menaquinone 8  (cytosol)